NAD metabolism in Salmonella enterica subsp enterica serovar Anatum str 06 0532
Subsystem of AGORA2 Salmonella enterica subsp enterica serovar Anatum str 06 0532, a genome-scale metabolic model of Salmonella enterica subsp enterica serovar Anatum str 06 0532, version 2.01. It holds 19 reactions and 26 genes.

1. L-aspartate oxidase (ASPO1), EC 1.4.3.16
   L-aspartate + H2O + O2 -> Hydrogen peroxide + Ammonium + Oxaloacetate  (cytosol)
   Genes: WP_000989187.1 or L089_RS0107775

2. L-aspartate oxidase (ASPO5), EC 1.4.3.16
   L-aspartate + Fumarate -> H+ + Iminoaspartate + Succinate  (cytosol)

3. quinolinate synthase (QULNS), EC 4.1.99.-
   Dihydroxyacetone phosphate + Iminoaspartate -> 2 H2O + phosphate + quinolinate(2-)  (cytosol)
   Genes: 1328326.3.1884.peg

4. Nicotinate-Nucleotide Diphosphorylase (Carboxylating) (NNDPR), EC 2.4.2.19
   2 H+ + 5-Phospho-alpha-D-ribose 1-diphosphate + quinolinate(2-) -> CO2 + Nicotinate D-ribonucleotide + Diphosphate  (cytosol)
   Genes: 1328326.3.1686.peg

5. Nicotinate-Nucleotide Adenylyltransferase (NNATr), EC 2.7.7.1, 2.7.7.18
   ATP + H+ + Nicotinate D-ribonucleotide -> Deamino-NAD+ + Diphosphate  (cytosol)
   Genes: 1328326.3.1986_4.peg

6. NAD synthase (nh3) (NADS1), EC 6.3.1.5, 6.3.5.1
   ATP + Deamino-NAD+ + Ammonium -> AMP + H+ + NAD+ + Diphosphate  (cytosol)
   Genes: 1328326.3.3914.peg

7. NAD Synthase (Glutamine-Hydrolysing) (NADS2), EC 6.3.5.1
   ATP + Deamino-NAD+ + L-glutamine + H2O -> AMP + L-glutamate + H+ + NAD+ + Diphosphate  (cytosol)
   Genes: WP_024149324.1

8. Nicotinate-nucleotide dimethylbenzimidazole phosphoribosyltransferase (NNDMBRT), EC 2.4.2.21
   5,6-Dimethylbenzimidazole + Nicotinate D-ribonucleotide -> N1-(5-Phospho-alpha-D-ribosyl)-5,6-dimethylbenzimidazole + H+ + Nicotinate  (cytosol)
   Genes: L089_RS0102490 or WP_001193983.1

9. NAPRTase (NAPRT), EC 2.4.2.11
   H+ + Nicotinate + 5-Phospho-alpha-D-ribose 1-diphosphate -> Nicotinate D-ribonucleotide + Diphosphate  (cytosol)
   Genes: L089_RS0118120 or WP_024155603.1

10. Nicotinate D-Ribonucleotide Phosphohydrolase (NT5C), EC 3.1.3.-, 3.1.3.5
   H2O + Nicotinate D-ribonucleotide -> Nicotinate D-ribonucleoside + phosphate  (cytosol)
   Genes: L089_RS0113685 or L089_RS0102000

11. nucleotide phosphatase (NP1_r), EC 2.4.2.1
   H+ + Nicotinate + alpha-D-Ribose 1-phosphate <-> Nicotinate D-ribonucleoside + phosphate  (cytosol)
   Genes: L089_RS0104535 or WP_000224864.1

12. L-aspartate oxidase (ASPO6), EC 1.4.3.16
   L-aspartate + O2 -> Hydrogen peroxide + H+ + Iminoaspartate  (cytosol)
   Genes: 1328326.3.1555.peg

13. NAD Kinase (NADK), EC 2.7.1.23
   ATP + NAD+ -> ADP + H+ + NADP+  (cytosol)
   Genes: L089_RS0109175

14. NAD kinase (dTTP) (NADK2), EC 2.7.1.23
   dTTP + NAD+ -> dTDP + H+ + NADP+  (cytosol)
   Genes: L089_RS0109175

15. nicotinamide-nucleotide adenylyltransferase (NMNAT), EC 2.7.7.1, 2.7.7.18
   ATP + H+ + NMN -> NAD+ + Diphosphate  (cytosol)
   Genes: L089_RS0104485 or L089_RS0109910

16. NMN phosphatase (NMNPH), EC 3.1.3.2
   ADP + H+ + NMN -> ATP + N-Ribosylnicotinamide  (cytosol)
   Genes: L089_RS0104485 or L089_RS0104160

17. Purine-Nucleoside Phosphorylase (PNP), EC 2.4.2.-, 2.4.2.1
   phosphate + N-Ribosylnicotinamide <-> H+ + Nicotinamide + alpha-D-Ribose 1-phosphate  (cytosol)
   Genes: L089_RS0104535 or WP_000224864.1

18. nicotinamidase (NNAM), EC 3.5.1.19
   H2O + Nicotinamide -> Nicotinate + Ammonium  (cytosol)
   Genes: L089_RS0119395

19. NAD(P) transhydrogenase (B-specific) (THD1), EC 1.6.1.1
   NAD+ + NADPH <-> NADH + NADP+  (cytosol)
   Genes: (L089_RS0102070 or WP_001120791.1) or L089_RS0120325 or (L089_RS0120330 or WP_000014056.1)